Pseudomonas_aeruginosa_H47921_SEED_model (liaochen1988/Source_code_for_Pseudomonas_Metabolomics_Paper): Retinol metabolism
Organism: Pseudomonas aeruginosa
7 reactions and 9 genes.
The model file names no subsystems; reactions are grouped by the subsystem or pathway that their identifiers have in BiGG, VMH, KEGG or MetaCyc, so a group may be only a fragment of its pathway.

reaction | equation | compartment | EC | gene rule | PMID
Palmitoyl-CoA:retinol O-acyltransferase | Palmitoyl-CoA + Retinol <=> CoA + Retinol palmitate | cytosol_0 | 2.3.1.76 | fig|287.6621.peg.4863 | -
beta-Carotene:oxygen 15,15'-oxidoreductase (bond-cleaving) | O2 + beta-Carotene <=> 2 Retinal | cytosol_0 | 1.13.11.63, 1.14.99.36 | fig|287.6621.peg.4992 | -
Retinol:NAD+ oxidoreductase | NAD + Retinol <=> NADH + H+ + Retinal | cytosol_0 | 1.1.1.1, 1.1.1.105 | fig|287.6621.peg.6289 or fig|287.6621.peg.3099 or fig|287.6621.peg.6039 or fig|287.6621.peg.3471 or fig|287.6621.peg.3310 or fig|287.6621.peg.4440 | -
retinal:NAD+ oxidoreductase | H2O + NAD + Retinal <=> NADH + 2 H+ + Tretin M | cytosol_0 | 1.2.1.36 | fig|287.6621.peg.999 | -
Acyl-CoA:retinol O-acyltransferase | Retinol + Acyl-CoA <=> CoA + H+ + Retinyl ester | cytosol_0 | 2.3.1.76 | fig|287.6621.peg.4863 | -
Palmitoyl-CoA:retinol O-acyltransferase | Palmitoyl-CoA + 11-cis-Retinol <=> CoA + 11-cis-Retinyl palmitate | cytosol_0 | 2.3.1.76 | fig|287.6621.peg.4863 | -
retinal:NAD+ oxidoreductase | H2O + NAD + 9-cis-Retinal <=> NADH + 2 H+ + 9-cis-Retinoic acid | cytosol_0 | 1.2.1.36 | fig|287.6621.peg.999 | -

Genes: fig|287.6621.peg.4863, fig|287.6621.peg.4992, fig|287.6621.peg.6289, fig|287.6621.peg.3099, fig|287.6621.peg.6039, fig|287.6621.peg.3471, fig|287.6621.peg.3310, fig|287.6621.peg.4440, fig|287.6621.peg.999